SN12C_Zielinski_2017_core (PhysiCelldFBA/dfba_sbml_models): genome-scale metabolic model of Homo sapiens
File SN12C_Zielinski_2017_core.sbml in the GitHub repository PhysiCelldFBA/dfba_sbml_models.

The model has 382 reactions, 360 metabolites and 414 genes. Metabolites by compartment: cytosol 186, mitochondrion 89, extracellular space 34, endoplasmic reticulum 29, peroxisome 21, t 1.
The model file names no subsystems; reactions are grouped by the subsystem or pathway that their identifiers have in BiGG, VMH, KEGG or MetaCyc, so a group may be only a fragment of its pathway.

Subsystems (reactions, genes):
- Transport, extracellular: 38, 52
- Exchange and demand reactions: 35, 0
- Transport, Mitochondrial: 27, 22
- Valine, leucine, and isoleucine metabolism: 21, 22
- Reactions with no subsystem: 21, 15
- Nucleotide Salvage Pathway: 17, 14
- Cholesterol metabolism: 15, 14
- Purine and Pyrimidine Biosynthesis: 14, 12
- Tryptophan metabolism: 12, 13
- Transport, Peroxisomal: 12, 0
- Glycerophospholipid metabolism: 12, 15
- Glycolysis / Gluconeogenesis: 12, 41
- Transport, Endoplasmic Reticular: 11, 0
- Citric Acid Cycle: 10, 18
- Urea cycle/amino group metabolism: 8, 6
- Pentose phosphate pathway: 8, 9
- Transport: 7, 16
- Lysine metabolism: 6, 7
- Steroid biosynthesis: 6, 7
- Sphingolipid metabolism: 5, 5
- Alanine and Aspartate Metabolism: 5, 6
- R Group Synthesis: 5, 0
- Folate Metabolism: 5, 6
- Oxidative Phosphorylation: 5, 56
- Tyrosine metabolism: 4, 4
- Triacylglycerol Synthesis: 4, 11
- Arginine and proline metabolism: 4, 4
- Glutamate metabolism: 4, 6
- Fatty acid elongation: 4, 2
- Glycine, serine and threonine metabolism: 4, 5
- Glycine and Serine Metabolism: 4, 5
- Starch and sucrose metabolism: 3, 5
- Tetrahydrobiopterin: 2, 2
- Fatty acid oxidation: 2, 3
- Anaplerotic Reactions: 2, 2
- Pyruvate metabolism: 2, 3
- Nucleotides: 2, 2
- Transport, mitochondria: 2, 0
- Exchange/demand reaction: 1, 0
- Propanoate metabolism: 1, 1
- Membrane Lipid Metabolism: 1, 2
- IMP Biosynthesis: 1, 1
- Fatty Acid Metabolism: 1, 1
- Cofactor and Prosthetic Group Biosynthesis: 1, 1
- Pyrimidine Biosynthesis: 1, 1
- Fatty acid synthesis: 1, 4
- Fatty acid activation: 1, 1
- Methane metabolism: 1, 1
- Proline Metabolism: 1, 0
- Galactose metabolism: 1, 1
- Nitrogen metabolism: 1, 9
- Cell Envelope Biosynthesis: 1, 2
- Inositol phosphate metabolism: 1, 1
- Alternate Carbon Metabolism: 1, 2
- Tyr, Phe, Trp Biosynthesis: 1, 1
- Transport, Glycosomal: 1, 0
- Purine synthesis: 1, 1
- Histidine metabolism: 1, 3
- Tyrosine, Tryptophan, and Phenylalanine Metabolism: 1, 1
- Biomass and maintenance functions: 1, 0

Biomass reaction biomass_reaction: 0.587929 L-Alanine [cytosol] + 0.38028 L-Arginine [cytosol] + 0.323313 L-Asparagine [cytosol] + 0.261396 L-Aspartate [cytosol] + 35 ATP [cytosol] + 0.000619516 cardiolipin (homo sapiens) [cytosol] + 0.0331816 CTP [cytosol] + 0.00102433 diacylglycerol (homo sapiens) [cytosol] + 0.0218362 dATP [cytosol] + 0.0146544 dCTP [cytosol] + 0.0146222 dGTP [cytosol] + 0.0218194 dTTP [cytosol] + 0.319051 L-Glutamine [cytosol] + 0.387401 L-Glutamate [cytosol] + 0.504294 Glycine [cytosol] + 0.0342176 glycogen, structure 2 (glycogenin-1,6-{7[1,4-Glc], 4[1,4-Glc]}) [cytosol] + 0.0555423 GTP [cytosol] + 35 H2O [cytosol] + 0.00823029 Hexadecanoate (n-C16:0) [cytosol] + 0.00329026 Hexadecenoate (n-C16:1) [cytosol] + 0.319813 L-Isoleucine [cytosol] + 0.548692 L-Leucine [cytosol] + 0.00245159 lysophosphatidylcholine (homo sapiens) [cytosol] + 0.552717 L-Lysine [cytosol] + 0.00144484 monoacylglycerol 2 (homo sapiens) [cytosol] + 0.00492322 octadecanoate (n-C18:0) [cytosol] + 0.0278723 octadecenoate (n-C18:1) [cytosol] + 0.0105638 phosphatidic acid (homo sapiens) [cytosol] + 0.00497783 phosphatidylinositol (homo sapiens) [cytosol] + 0.0227048 Phosphatidylcholine (homo sapiens) [cytosol] + 0.018073 phosphatidylethanolamine (homo sapiens) [cytosol] + 0.170743 L-Phenylalanine [cytosol] + 0.00675678 phosphatidylserine (homo sapiens) [cytosol] + 0.385852 L-Serine [cytosol] + 0.0101378 sphingomyelin (homo sapiens) [cytosol] + 0.378004 L-Threonine [cytosol] + 0.0398475 L-Tryptophan [cytosol] + 0.150141 L-Tyrosine [cytosol] + 0.0628425 UTP [cytosol] + 0.385554 L-Valine [cytosol] + 0.23785 L-Proline [mitochondrion] + 0.0289636 Cholesterol [endoplasmic reticulum] + 0.0247276 cholesterol ester [endoplasmic reticulum] => 35 ADP [cytosol] + 35 H+ [cytosol] + 35 Phosphate [cytosol]